De Novo Triacylglycerol Biosynthesis TG(21:0/10:0/i-16:0) (SMP0035306, PW036208)

Organism: Homo sapiens
Category: Metabolic

Summary
A triglyceride (TG, triacylglycerol, TAG, or triacylglyceride) is an ester derived from glycerol and three fatty acids. Triglycerides are the main constituents of body fat in humans and other animals, as well as vegetable fat. They are also present in the blood to enable the bidirectional transference of adipose fat and blood glucose from the liver, and are a major component of human skin oils. (Wikipedia) De novo biosynthesis of triglycerides is also known as the phosphatidic acid pathway, and it is mainly associated with the liver and adipose tissue. All membrane-localized enzymes are coloured dark green in the image. First, dihydroxyacetone phosphate (or glycerone phosphate) from glycolysis is used by the cytosolic enzyme glycerol-3-phosphate dehydrogenase [NAD(+)] to synthesize sn-glycerol 3-phosphate. Second, the mitochondrial outer membrane enzyme glycerol-3-phosphate acyltransferase esterifies an acyl-group to the sn-1 position of sn-glycerol 3-phosphate to form 1-acyl-sn-glycerol 3-phosphate (lysophosphatidic acid or LPA). The next three steps are localized to the endoplasmic reticulum membrane. The enzyme 1-acyl-sn-glycerol-3-phosphate acyltransferase converts LPA into phosphatidic acid (1,2-diacyl-sn-glycerol 3-phosphate) by esterifying an acyl-group to the sn-2 position of the glycerol backbone. Next, magnesium-dependent phosphatidate phosphatase catalyzes the conversion of phosphatidic acid into diacylglycerol. Last, the enzyme diacylglycerol O-acyltransferase synthesizes triacylglycerol from diacylglycerol and a fatty acyl-CoA.

Proteins
Glycerol-3-phosphate acyltransferase 1, mitochondrial (GPAM, Q9HCL2); Glycerol-3-phosphate dehydrogenase [NAD(+)], cytoplasmic (GPD1, P21695); 1-acyl-sn-glycerol-3-phosphate acyltransferase alpha (AGPAT1, Q99943); Diacylglycerol O-acyltransferase 1 (DGAT1, O75907); Phosphatidate phosphatase LPIN1 (LPIN1, Q14693)

Metabolites
Coenzyme A; DG(21:0/10:0/0:0); Decanoyl-CoA; Dihydroxyacetone phosphate; Glycerol 3-phosphate; Heneicosanoyl-CoA; Hydrogen Ion; Isohexadecanoyl-CoA; LPA(21:0/0:0); NAD; NADH; PA(21:0/10:0); Phosphate; TG(21:0/10:0/i-16:0); Water

Steps
1. NADH + Dihydroxyacetone phosphate + Hydrogen Ion => NAD + Glycerol 3-phosphate; enzyme: Glycerol-3-phosphate dehydrogenase [NAD(+)], cytoplasmic (GPD1)
2. Heneicosanoyl-CoA + Glycerol 3-phosphate => Coenzyme A + LPA(21:0/0:0); enzyme: Glycerol-3-phosphate acyltransferase 1, mitochondrial (GPAM)
3. LPA(21:0/0:0) + Decanoyl-CoA => Coenzyme A + PA(21:0/10:0); enzyme: 1-acyl-sn-glycerol-3-phosphate acyltransferase alpha (AGPAT1)
4. Water + PA(21:0/10:0) => DG(21:0/10:0/0:0) + Phosphate; enzyme: Phosphatidate phosphatase LPIN1 (LPIN1)
5. Isohexadecanoyl-CoA + DG(21:0/10:0/0:0) => Coenzyme A + TG(21:0/10:0/i-16:0); enzyme: Diacylglycerol O-acyltransferase 1 (DGAT1)

Linked pathways
Glycolysis via Dihydroxyacetone phosphate

References
PMID 18238778, PMID 21873652, PMID 16214399, PMID 8944226, PMID 24549054, PMID 7772607, PMID 14702039, PMID 17974005